Alanine and Aspartate Metabolism in an organism or community that the file does not name
Subsystem of E. coli iJR904 (bioasp/meneco-pp), a genome-scale metabolic model of an organism or community that the file does not name. It holds 9 reactions.
The model file names no subsystems; reactions are grouped by the subsystem or pathway that their identifiers have in BiGG, VMH, KEGG or MetaCyc, so a group may be only a fragment of its pathway.

1. Alanine racemase, EC 5.1.1.1
   ala-L <-> ala-D  (cytosol)

2. D-Amino acid dehydrogenase, EC 1.4.99.1
   ala-D + FAD + H2O -> Pyruvate + FADH2 + Ammonium  (cytosol)

3. L-alanine transaminase, EC 2.6.1.2
   2-Oxoglutarate + ala-L <-> Pyruvate + glu-L  (cytosol)

4. Aspartate transaminase, EC 2.6.1.1
   2-Oxoglutarate + asp-L <-> glu-L + Oxaloacetate  (cytosol)

5. L-asparaginase, EC 3.5.1.1, 3.5.1.38, 3.5.5.4
   asn-L + H2O -> asp-L + Ammonium  (periplasm)

6. L-asparaginase, EC 3.5.1.1, 3.5.1.38, 3.5.5.4
   asn-L + H2O -> asp-L + Ammonium  (cytosol)

7. Asparagine synthase (glutamine-hydrolysing), EC 6.3.5.4
   asp-L + ATP C10H12N5O13P3 + gln-L + H2O -> H+ + glu-L + Diphosphate + asn-L + AMP C10H12N5O7P  (cytosol)

8. Asparagine synthetase, EC 6.3.1.1, 6.3.5.4
   asp-L + ATP C10H12N5O13P3 + Ammonium -> H+ + Diphosphate + asn-L + AMP C10H12N5O7P  (cytosol)

9. L-aspartase, EC 4.3.1.1
   asp-L -> Ammonium + Fumarate  (cytosol)